Pathway: Propanoate metabolism - Streptomyces sp. CB09001
KEGG pathway stcb00640
Organism: Streptomyces sp. CB09001
The steps and any description are KEGG's general ones. This genome's genes are matched to them by orthology.
Only part of this genome's gene assignments is listed here.
Class: Metabolism > Carbohydrate metabolism

## Reactions
- Thiamin diphosphate + 2-Oxobutanoate => 2-(alpha-Hydroxypropyl)thiamine diphosphate. 2-Oxobutanoate + Thiamin diphosphate <=> 2-(alpha-Hydroxypropyl)thiamine diphosphate + CO2 (R10996, EC 1.2.4.4). Catalysed by 2-oxoisovalerate dehydrogenase E1 component subunit alpha: pdhA (C4J65_15925), pdhA (C4J65_16000).
- 2-(alpha-Hydroxypropyl)thiamine diphosphate + Enzyme N6-(lipoyl)lysine <=> Enzyme N6-(S-propyldihydrolipoyl)lysine + Thiamin diphosphate (R10997, EC 1.2.4.4). Catalysed by 2-oxoisovalerate dehydrogenase E1 component subunit alpha: pdhA.
- Enzyme N6-(dihydrolipoyl)lysine => Enzyme N6-(lipoyl)lysine. Enzyme N6-(dihydrolipoyl)lysine + NAD+ <=> Enzyme N6-(lipoyl)lysine + NADH + H+ (R07618, EC 1.8.1.4). Catalysed by dihydrolipoyl dehydrogenase: lpdA (C4J65_07770).
